CDP-diacylglycerol biosynthesis II in Parabacteroides merdae ATCC 43184
Subsystem of Generated by homology with MetaCyc database (JunGeng/Microbiota-D3), a genome-scale metabolic model of Parabacteroides merdae ATCC 43184. It holds 3 reactions and 3 genes.

1. glycerol-3-phosphate dehydrogenase (GLYC3PDEHYDROGBIOSYN-RXN), EC 1.1.1.94
   glycerone phosphate + NADH-P-OR-NOP + H+ → sn-glycerol 3-phosphate + NAD(P)+  (system)
   Genes: DY317_RS03535

2. 1-acylglycerol-3-phosphate acyltransferase;lysophosphatidate acyltransferase;acyl-[acp]:1-acyl-sn-glycerol-3-phosphate 2-O-acyltransferase;1-acyl-sn-gylcerol-3-phosphate acyl transferase (1-ACYLGLYCEROL-3-P-ACYLTRANSFER-RXN), EC 2.3.1.51
   Acyl-[acyl-carrier protein] + ACYL-SN-GLYCEROL-3P → Acyl carrier protein + 1-acyl-2-hexadecenoyl-sn-glycero-3-phosphate  (system)
   Genes: DY317_RS06005

3. phosphatidate cytidylyltransferase;CTP:phosphatidate cytidyltransferase;CDP-diacylglycerol synthase (CDPDIGLYSYN-RXN), EC 2.7.7.41
   CTP + 1-acyl-2-hexadecenoyl-sn-glycero-3-phosphate + H+ → CDP-DAG + diphosphate  (system)
   Genes: DY317_RS04225

Genes: DY317_RS03535, DY317_RS04225, DY317_RS06005